One subsystem of Rhodosporidium toruloides-GEM_v1.3.0 (ranaabarghout/kinGEMs), a genome-scale metabolic model of Rhodotorula toruloides NP11: 18 reactions and 12 genes.
The model file names no subsystems; reactions are grouped by the subsystem or pathway that their identifiers have in BiGG, VMH, KEGG or MetaCyc, so a group may be only a fragment of its pathway.

1. aldehyde dehydrogenase (3-aminopropanal, NAD), EC 1.2.1.3
   3-aminopropanal + H2O + NAD => beta-alanine + 2 H+ + NADH  (cytoplasm)
   Genes: RHTO0S_21e01882g or RHTO_04310 or RHTO_04425 or RHTO_05680 or RHTO_05838
   Rhea 30695; KEGG R00904; MetaNetX MNXR95748
   Note: Included by getModelFromHomology

2. aldehyde dehydrogenase (phenylacetaldehyde, NAD), EC 1.2.1.3
   H2O + NAD + phenylacetaldehyde => 2 H+ + NADH + phenylacetic acid  (cytoplasm)
   Genes: RHTO_04310 or RHTO_04425 or RHTO_05838
   Rhea 21392; KEGG R02536; MetaNetX MNXR95743;MNXR141948
   Note: Included by getModelFromHomology

3. acetaldehyde dehydrogenase, EC 1.2.1.3
   acetaldehyde + H2O + NAD => acetate + H+ + NADH  (cytoplasm)
   Genes: RHTO0S_21e01882g or RHTO_02062 or RHTO_04310 or RHTO_04425 or RHTO_05680 or RHTO_05838
   Rhea 25294; KEGG R00710; MetaNetX MNXR95749
   Note: Included by getModelFromHomology

4. 2-aminoadipate transaminase, EC 2.6.1.39, 2.6.1.57, 2.6.1.7
   2-oxoadipic acid + L-glutamate => 2-oxoglutarate + L-2-aminoadipate  (cytoplasm)
   Genes: RHTO_07353
   Rhea 12601; KEGG R01939; MetaNetX MNXR95160
   Note: Included by getModelFromHomology

5. aspartate transaminase, EC 2.6.1.1
   2-oxoglutarate + L-aspartate => L-glutamate + oxaloacetate  (cytoplasm)
   Genes: RHTO_00425
   Rhea 21824; KEGG R00355; MetaNetX MNXR96079
   Note: Included by getModelFromHomology

6. histidinol-phosphate transaminase, EC 2.6.1.9
   3-(imidazol-4-yl)-2-oxopropyl dihydrogen phosphate + L-glutamate => 2-oxoglutarate + L-histidinol phosphate  (cytoplasm)
   Genes: RHTO_06254
   Rhea 23744; KEGG R03243; MetaNetX MNXR95852
   Note: Included by getModelFromHomology

7. L-erythro-4-hydroxyglutamate:2-oxoglutarate aminotransferase, EC 2.6.1.1
   2-oxoglutarate + erythro-4-hydroxy-L-glutamic acid => 4-hydroxy-2-oxoglutarate + L-glutamate  (cytoplasm)
   Genes: RHTO_00425
   MetaNetX MNXR97908
   Note: Included by getModelFromHomology

8. tyrosine transaminase, EC 2.6.1.39, 2.6.1.57
   3-(4-hydroxyphenyl)pyruvate + L-glutamate => 2-oxoglutarate + L-tyrosine  (cytoplasm)
   Genes: RHTO_00143 or RHTO_07034
   Rhea 15093; KEGG R00734; MetaNetX MNXR105000
   Note: Identified by MENECO to produce biomass components

9. phenylalanine transaminase, EC 2.6.1.39, 2.6.1.57
   2-oxoglutarate + L-phenylalanine => keto-phenylpyruvate + L-glutamate  (cytoplasm)
   Genes: RHTO_00143 or RHTO_07034
   Rhea 25152; MetaNetX MNXR126234
   Note: Identified by MENECO to produce biomass components

10. tryptophan transaminase, EC 2.6.1.57, 2.6.1.7
   keto-phenylpyruvate + L-tryptophan => indole-3-pyruvate + L-phenylalanine  (cytoplasm)
   Genes: RHTO_07034
   Rhea 13741; MetaNetX MNXR125745
   Note: Identified by MENECO to produce biomass components

11. phenylalanine transaminase, EC 2.6.1.57, 2.6.1.7
   L-phenylalanine + pyruvate => keto-phenylpyruvate + L-alanine  (cytoplasm)
   Genes: RHTO_07034
   Rhea 13053; MetaNetX MNXR125716
   Note: Identified by MENECO to produce biomass components

12. tyrosine transaminase, EC 2.6.1.57, 2.6.1.7
   3-(4-hydroxyphenyl)pyruvate + L-alanine => L-tyrosine + pyruvate  (cytoplasm)
   Genes: RHTO_07034
   KEGG R09254; MetaNetX MNXR112689
   Note: Identified by MENECO to produce biomass components

13. tryptophan transaminase, EC 2.6.1.39, 2.6.1.57
   2-oxoglutarate + L-tryptophan => indole-3-pyruvate + L-glutamate  (cytoplasm)
   Genes: RHTO_00143 or RHTO_07034
   Rhea 14093; KEGG R00684; MetaNetX MNXR104947
   Note: Identified by MENECO to produce biomass components

14. aspartate transaminase, EC 2.6.1.1
   L-glutamate + oxaloacetate => 2-oxoglutarate + L-aspartate  (mitochondrion)
   Genes: RHTO_01027
   Rhea 21824; KEGG R00355; MetaNetX MNXR96079
   Note: Included by getModelFromHomology

15. L-erythro-4-hydroxyglutamate:2-oxoglutarate aminotransferase, EC 2.6.1.1
   2-oxoglutarate + erythro-4-hydroxy-L-glutamic acid => 4-hydroxy-2-oxoglutarate + L-glutamate  (mitochondrion)
   Genes: RHTO_01027
   MetaNetX MNXR97908
   Note: Included by getModelFromHomology

16. aspartate transaminase, EC 2.6.1.1
   2-oxoglutarate + L-aspartate => L-glutamate + oxaloacetate  (peroxisome)
   Genes: RHTO_00425
   Rhea 21824; KEGG R00355; MetaNetX MNXR96079
   Note: Included by getModelFromHomology

17. tyrosine transaminase, EC 2.6.1.1
   3-(4-hydroxyphenyl)pyruvate + L-glutamate => 2-oxoglutarate + L-tyrosine  (peroxisome)
   Genes: RHTO_00425
   Rhea 15093; KEGG R00734; MetaNetX MNXR105000
   Note: Included by getModelFromHomology

18. L-erythro-4-hydroxyglutamate:2-oxoglutarate aminotransferase, EC 2.6.1.1
   2-oxoglutarate + erythro-4-hydroxy-L-glutamic acid => 4-hydroxy-2-oxoglutarate + L-glutamate  (peroxisome)
   Genes: RHTO_00425
   MetaNetX MNXR97908
   Note: Included by getModelFromHomology

Genes: RHTO_07353, RHTO0S_21e01882g, RHTO_04310, RHTO_04425, RHTO_05680, RHTO_05838, RHTO_00425, RHTO_01027, RHTO_06254, RHTO_00143, RHTO_07034, RHTO_02062

Subsystem: Phenylalanine metabolism